Reactions with no subsystem in Kocuria palustris PEL
Subsystem of AGORA 1.03 Kocuria palustris PEL, a genome-scale metabolic model of Kocuria palustris PEL. It holds 17 reactions and 19 genes.

reaction | equation | compartment | EC | gene rule | PMID
ATP synthase (four protons for one ATP) | ADP [cytosol] + 4 H+ [extracellular space] + phosphate [cytosol] => ATP [cytosol] + H2O [cytosol] + 3 H+ [cytosol] | several | - | 1236550.3.peg.1610 and 1236550.3.peg.1611 and 1236550.3.peg.1612 and 1236550.3.peg.1613 and 1236550.3.peg.1614 and 1236550.3.peg.1615 and 1236550.3.peg.1616 and 1236550.3.peg.1617 | -
cytochrome oxidase bd (ubiquinol-8: 2 protons) | 2 H+ [cytosol] + 0.5 O2 [cytosol] + Ubiquinol-8 [cytosol] => H2O [cytosol] + 2 H+ [extracellular space] + Ubiquinone-8 [cytosol] | several | - | 1236550.3.peg.2531 and 1236550.3.peg.2528 and 1236550.3.peg.2529 and 1236550.3.peg.2530 | -
FMNH2-dependent monooxygenase | Reduced FMN + Isethionic acid + O2 => FMN + glycolaldehyde + H2O + H+ + Sulfite | cytosol | 1.14.14.5 | g.25806.CDS.703 | -
FMNH2-dependent monooxygenase (methanesulfonate) | Reduced FMN + methanesulfonate + O2 => formaldehyde + FMN + H2O + H+ + Sulfite | cytosol | 1.14.14.34, 1.14.14.5, 1.14.14. | g.25806.CDS.703 | -
FMNH2-dependent monooxygenase (ethanesulfonate) | ethanesulfonate + Reduced FMN + O2 => acetaldehyde + FMN + H2O + H+ + Sulfite | cytosol | - | g.25806.CDS.703 | -
FMNH2-dependent monooxygenase (butanesulfonate) | butanesulfonate + Reduced FMN + O2 => Butanal + FMN + H2O + H+ + Sulfite | cytosol | 1.14.14.5 | g.25806.CDS.703 | -
FMN-dependent monooxygenase (hexanesulfonate) | Reduced FMN + hexanesulfonate + O2 => FMN + H2O + H+ + hexanal + Sulfite | cytosol | - | g.25806.CDS.703 | -
FMNH2-dependent monooxygenase (sulfoacetate) | Reduced FMN + O2 + sulfoacetate => FMN + glyoxylate + H2O + H+ + Sulfite | cytosol | - | g.25806.CDS.703 | -
ferredoxin oxidoreductase | Reduced ferredoxin + NADP+ <=> Oxidized ferredoxin + H+ + NADPH | cytosol | - | g.25806.CDS.598 | -
hydrogenase (ubiquinone-8: 2 protons) | Hydrogen [cytosol] + 2 H+ [cytosol] + Ubiquinone-8 [cytosol] => 2 H+ [extracellular space] + Ubiquinol-8 [cytosol] | several | - | unknown genes and g.25806.CDS.1552 and unknown genes | -
NADH dehydrogenase (ubiquinone-8 ) | H+ + NADH + Ubiquinone-8 => NAD+ + Ubiquinol-8 | cytosol | - | g.25806.CDS.2213 or g.25806.CDS.1369 | -
NADH dehydrogenase (demethylmenaquinone-8 & 0 protons) | 2-Demethylmenaquinone 8 + H+ + NADH => 2-Demethylmenaquinol 8 + NAD+ | cytosol | - | g.25806.CDS.1369 or g.25806.CDS.2213 | -
nitrite Reductase (NADH) | 5 H+ + 3 NADH + Nitrite => 2 H2O + 3 NAD+ + Ammonium | cytosol | 1.7.1.15, 1.7.1.4 | 1236550.3.peg.1806 and 1236550.3.peg.1807 | -
Nitrite reductase (NADP) | 5 H+ + 3 NADPH + Nitrite => 2 H2O + 3 NADP+ + Ammonium | cytosol | 1.7.1.4 | 1236550.3.peg.1806 and 1236550.3.peg.1807 | -
cytochrome oxidase bd (menaquinol-8: 2 protons) | 2 H+ [cytosol] + Menaquinol 8 [cytosol] + 0.5 O2 [cytosol] => H2O [cytosol] + 2 H+ [extracellular space] + Menaquinone 8 [cytosol] | several | - | 1236550.3.peg.2531 and 1236550.3.peg.2528 and 1236550.3.peg.2529 and 1236550.3.peg.2530 | -
NADH dehydrogenase (menaquinone-8 & 0 protons) | H+ + Menaquinone 8 + NADH => Menaquinol 8 + NAD+ | cytosol | - | g.25806.CDS.1369 or g.25806.CDS.2213 | -
biomass508 | 0.0030965 10-Formyltetrahydrofolate + 0.0030965 2-Demethylmenaquinone 8 + 0.0030965 5-Methyltetrahydrofolate + 0.0030965 acyl carrier protein + 0.025011 Peptidoglycan polymer (n subunits) + 0.0030965 Adenosylcobalamin + 0.42793 L-alanine + 0.0030965 S-Adenosyl-L-methionine + 0.2467 L-argininium(1+) + 0.20083 L-asparagine + 0.20083 L-aspartate(1-) + 40.1102 ATP + 0.0030965 calcium(2+) + 0.0030965 Chloride + 0.010648 cardiolipin (tetraoctadecanoyl, n-C18:0) + 0.010648 cardiolipin (14-methyl-hexadecanoyl, anteiso-C17) + 0.010648 cardiolipin (15-methyl-hexadecanoyl, iso-C17) + 0.0030965 CoA + 0.0030965 Co2+ + 0.025011 core oligosaccharide lipid A + 0.084104 CTP + 0.0030965 Cu2+ + 0.076146 L-cysteine + 0.0094764 dATP + 0.022558 dCTP + 0.022558 dGTP + DNA replication + 0.0094764 dTTP + 0.0030965 FAD + 0.0030965 Fe2+ + 0.0030965 Fe3+ + 0.21909 L-glutamine + 0.21909 L-glutamate(1-) + 0.50987 Glycine + 0.0030965 Reduced glutathione + 0.13541 GTP + 35.5403 H2O + 0.079264 L-histidine + 0.2418 L-isoleucine + 0.0030965 potassium + 0.37539 L-leucine + 0.28544 L-lysinium(1+) + 0.1278 L-methionine + 0.0030965 magnesium + 0.0030965 Mn2+ + 0.0030965 Menaquinone 8 + 0.0030965 NAD+ + 0.0030965 NADP+ + 0.010648 phosphatidylethanolamine (dioctadecanoyl, n-C18:0) + 0.010648 Phosphatidylethanolamine (14-methyl-hexadecanoyl, anteiso-C17) + 0.010648 Phosphatidylethanolamine (15-methyl-hexadecanoyl, iso-C17) + 0.010648 Phosphatidylglycerol (dioctadecanoyl, n-C18:0) + 0.010648 Phosphatidylglycerol (14-methyl-hexadecanoyl, anteiso-C17) + 0.010648 Phosphatidylglycerol (15-methyl-hexadecanoyl, iso-C17) + 0.15452 L-phenylalanine + 0.0030965 Protoheme + 0.18435 L-proline + Protein biosynthesis + 0.0030965 Putrescine + 0.0030965 Pyridoxal 5-phosphate + 0.0030965 Ubiquinone-8 + 0.0030965 Riboflavin + RNA transcription + 0.17946 L-serine + 0.0030965 Siroheme + 0.0030965 sulfate + 0.0030965 Spermidine + 0.0030965 5,6,7,8-Tetrahydrofolate + 0.0030965 Thiamine diphosphate + 0.21107 L-threonine + 0.047202 L-tryptophan + 0.12068 L-tyrosine + 0.025011 Undecaprenyl diphosphate + 0.090832 UTP + 0.35223 L-valine + 0.0030965 Zinc => 0.025011 Peptidoglycan polymer (n-1 subunits) + 40 ADP + 0.0030965 apoprotein + Produced biomass + 0.0030965 Cobinamide + 0.0030965 5,6-Dimethylbenzimidazole + 40 H+ + 39.9969 phosphate + 0.48459 Diphosphate | cytosol | - | - | -